SRR9275455.asm1 (Gibbons-Lab/2021_microbiome_course_data): Redox Metabolism
Organism: an organism or community that the file does not name
5 reactions and 6 genes.
The model file names no subsystems; reactions are grouped by the subsystem or pathway that their identifiers have in BiGG, VMH, KEGG or MetaCyc, so a group may be only a fragment of its pathway.

1. Aldehyde dehydrogenase  formaldehyde  NAD, EC 1.2.1.46
   Formaldehyde + H2O + NAD+ => Formate + 2 H+ + NADH  (cytosol)
   Genes: k141_30_158 or k141_39_31 or k141_39_66 or k141_66_57
   Rhea 16425, 16426; KEGG R00604; MetaNetX MNXR95732

2. FORMCOAL
   ATP + CoA + Formate <=> AMP + Formyl-CoA(4-) + Diphosphate  (cytosol)
   MetaNetX MNXR99618

3. Formyl coa hydrolase, EC 3.1.2.10
   Formyl-CoA(4-) + H2O => CoA + Formate + H+  (cytosol)
   Genes: k141_30_48
   Rhea 19741, 19742; KEGG R00521; MetaNetX MNXR99473

4. CMCBTFL
   Carboxymycobactin T (R=8 carbon, final carbon is carboxyl group) [cytosol] + Iron (Fe3+) [extracellular space] => Iron(III) chelated carboxymycobactin T (R=8 carbon, final carbon is carboxyl group) [cytosol]
   Genes: k141_46_23
   MetaNetX MNXR96798

5. CMCBTFU
   Iron(III) chelated carboxymycobactin T (R=8 carbon, final carbon is carboxyl group) => Carboxymycobactin T (R=8 carbon, final carbon is carboxyl group) + Iron (Fe3+) + H+  (cytosol)
   Genes: k141_46_23
   MetaNetX MNXR96799

Genes: k141_30_158, k141_39_31, k141_39_66, k141_66_57, k141_46_23, k141_30_48